Oxidative Phosphorylation in an organism or community that the file does not name
Subsystem of NparisiiERTm1 (maureencarey/paradigm), a genome-scale metabolic model of an organism or community that the file does not name. It holds 6 reactions and 6 genes.
The model file names no subsystems; reactions are grouped by the subsystem or pathway that their identifiers have in BiGG, VMH, KEGG or MetaCyc, so a group may be only a fragment of its pathway.

reaction | equation | compartment | EC | gene rule | PMID
TRDR: Thioredoxin reductase (NADPH) | H+ + Nicotinamide adenine dinucleotide phosphate - reduced + Oxidized thioredoxin → Nicotinamide adenine dinucleotide phosphate + Reduced thioredoxin | cytosol | 1.6.4.5, 1.8.1.9 | NEPG_01750-t26_1-p1 | -
G3PD6: Glycerol-3-phosphate dehydrogenase (menaquinone-8) | Glycerol 3-phosphate + Menaquinone 8 → Dihydroxyacetone phosphate + Menaquinol 8 | cytosol | - | NEPG_01778-t26_1-p1 | -
G3PD5: Glycerol-3-phosphate dehydrogenase (ubiquinone-8) | Glycerol 3-phosphate + Ubiquinone-8 → Dihydroxyacetone phosphate + Ubiquinol-8 | cytosol | - | NEPG_01778-t26_1-p1 | -
CA2abc: Calcium transport via ABC system | ATP [cytosol] + Calcium [extracellular space] + H2O [cytosol] → ADP [cytosol] + Calcium [cytosol] + H+ [cytosol] + Phosphate [cytosol] | several | 3.6.3.8 | NEPG_01982-t26_1-p1 | -
G3PD7: Glycerol-3-phosphate dehydrogenase (demethylmenaquinone-8) | 2-Demethylmenaquinone 8 + Glycerol 3-phosphate → 2-Demethylmenaquinol 8 + Dihydroxyacetone phosphate | cytosol | 1.1.99.5 | NEPG_01778-t26_1-p1 | -
ATPS4r: ATP synthase (four protons for one ATP) | ADP [cytosol] + 4 H+ [extracellular space] + Phosphate [cytosol] → ATP [cytosol] + H2O [cytosol] + 3 H+ [cytosol] | several | 3.6.3.14 | (NEPG_00325-t26_1-p1 and NEPG_01744-t26_1-p1 and NEPG_02178-t26_1-p1) or (NEPG_01744-t26_1-p1 and NEPG_02178-t26_1-p1) or NEPG_01744-t26_1-p1 | -